superpathway of nicotine biosynthesis in an organism or community that the file does not name
Subsystem of LF82 (PaulineGHG/aucomana), a genome-scale metabolic model of an organism or community that the file does not name. It holds 3 reactions and 3 genes.

1. L-aspartate oxidase (L-ASPARTATE-OXID-RXN)
   L-aspartate + dioxygen → H+ + 2-iminosuccinate + hydrogen peroxide  (cytosol)
   Genes: (LF82_1433) or (LF82_1432)

2. Quinolinate synthetase A (QUINOLINATE-SYNTHA-RXN)
   2-iminosuccinate + glycerone phosphate → quinolinate + 2 H2O + phosphate  (cytosol)
   Genes: LF82_1432

3. Nicotinate-nucleotide pyrophosphorylase [carboxylating] (QUINOPRIBOTRANS-RXN)
   5-phospho-α-D-ribose 1-diphosphate + quinolinate + 2 H+ → CO2 + β-nicotinate D-ribonucleotide + diphosphate  (cytosol)
   Genes: LF82_1434

Genes: LF82_1433, LF82_1432, LF82_1434